Valine, leucine and isoleucine biosynthesis in Gardnerella vaginalis
Subsystem of 2702.151 (emmamglass/bacterialvaginosis_interactions), a genome-scale metabolic model of Gardnerella vaginalis. It holds 3 reactions and 3 genes.
The model file names no subsystems; reactions are grouped by the subsystem or pathway that their identifiers have in BiGG, VMH, KEGG or MetaCyc, so a group may be only a fragment of its pathway.
Identifiers like gva:HMPREF0424_0819 are KEGG genes, often of other species, which seem to stand in for this genome's matching genes.

1. Valine--Pyruvate Aminotransferase (rxn29946_c), EC 2.6.1.66
   Pyruvate + L-Valine ⇌ L-Alanine + 3-Methyl-2-oxobutanoate  (cytosol)
   Genes: gva:HMPREF0424_0819 or gva:HMPREF0424_1311

2. Acetolactate Synthase (rxn27667_c), EC 2.2.1.6
   Pyruvate + H+ + 2-Oxobutyrate ⇌ CO2 + 2-Aceto-2-hydroxybutanoate  (cytosol)
   Genes: gva:HMPREF0424_1043

3. (S)-2-acetolactate pyruvate-lyase (carboxylating) (rxn30334_c), EC 2.2.1.6, 4.1.3.18
   2 Pyruvate + H+ → CO2 + (2S)-2-hydroxy-2-methyl-3-oxobutanoate  (cytosol)
   Genes: gva:HMPREF0424_1043